One subsystem of AGORA2 Moraxella catarrhalis 7169, a genome-scale metabolic model of Moraxella catarrhalis 7169, version 2.01: 4 reactions and 4 genes.
Reactions are grouped by the subsystem they have in other AGORA2 strains.

reaction | equation | compartment | EC | gene rule | PMID
GTP Cyclohydrolase I | GTP + Water -> 7,8-dihydroneopterin 3-triphosphate(4-) + Formate + proton | cytoplasm | 3.5.4.16 | 857581.3.1397_1.peg | -
Tetrahydrobiopterin-4A-Carbinolamine Dehydratase | 4a-hydroxytetrahydrobiopterin -> 6,7-dihydrobiopterin + Water | cytoplasm | - | E9G_RS01135 or DQN50_RS07825 | -
6, 7-Dihydropteridine Reductase | 6,7-dihydrobiopterin + proton + Nicotinamide adenine dinucleotide - reduced -> Nicotinamide adenine dinucleotide + 5,6,7,8-tetrahydrobiopterin | cytoplasm | 1.5.1.34 | E9G_RS04005 | -
NADPH:6, 7-Dihydropteridine Oxidoreductase Ec:1.5.1.34 | 6,7-dihydrobiopterin + proton + Nicotinamide adenine dinucleotide phosphate - reduced -> Nicotinamide adenine dinucleotide phosphate + 5,6,7,8-tetrahydrobiopterin | cytoplasm | - | E9G_RS04005 | -

Subsystem: Tetrahydrobiopterin metabolism